One subsystem of bin31.mdl (vicru93/Community-scale-metabolic-modelling-in-AD), a genome-scale metabolic model of an organism or community that the file does not name: 15 reactions and 21 genes.
The model file names no subsystems; reactions are grouped by the subsystem or pathway that their identifiers have in BiGG, VMH, KEGG or MetaCyc, so a group may be only a fragment of its pathway.

1. L-arginine carboxy-lyase (agmatine-forming), EC 4.1.1.19
   L-Arginine + H+ => CO2 + Agmatine  (cytosol)
   Genes: bin31_SPAdes_re-assembly_contigs.fa_assembly.RAST.CDS.1154 and bin31_SPAdes_re-assembly_contigs.fa_assembly.RAST.CDS.1154_mRNA

2. Agmatine amidinohydrolase, EC 3.5.3.11
   H2O + Agmatine => Urea + Putrescine  (cytosol)
   Genes: bin31_SPAdes_re-assembly_contigs.fa_assembly.RAST.CDS.726 and bin31_SPAdes_re-assembly_contigs.fa_assembly.RAST.CDS.726_mRNA and bin31_SPAdes_re-assembly_contigs.fa_assembly.RAST.CDS.1101_mRNA and bin31_SPAdes_re-assembly_contigs.fa_assembly.RAST.CDS.1101

3. carboxyspermidine:NADP+ oxidoreductase, EC 1.5.1.-, 1.5.1.43
   NADPH + H+ + Putrescine + L-Aspartate4-semialdehyde <=> H2O + NADP + (2S)-2-amino-5-[(3-aminopropyl)amino]pentanoate  (cytosol)
   Genes: bin31_SPAdes_re-assembly_contigs.fa_assembly.RAST.CDS.1557 and bin31_SPAdes_re-assembly_contigs.fa_assembly.RAST.CDS.1557_mRNA

4. carboxyspermidine carboxy-lyase (spermidine-forming), EC 4.1.1.-, 4.1.1.96
   H+ + (2S)-2-amino-5-[(3-aminopropyl)amino]pentanoate => CO2 + Spermidine  (cytosol)
   Genes: bin31_SPAdes_re-assembly_contigs.fa_assembly.RAST.CDS.776_mRNA and bin31_SPAdes_re-assembly_contigs.fa_assembly.RAST.CDS.776

5. L-Ornithine:2-oxo-acid aminotransferase, EC 2.6.1.13
   2-Oxoglutarate + Ornithine <=> L-Glutamate + L-Glutamate5-semialdehyde  (cytosol)
   Genes: bin31_SPAdes_re-assembly_contigs.fa_assembly.RAST.CDS.2215_mRNA and bin31_SPAdes_re-assembly_contigs.fa_assembly.RAST.CDS.2215

6. ATP:L-glutamate 5-phosphotransferase, EC 2.7.2.11
   ATP + L-Glutamate => ADP + L-Glutamyl 5-phosphate  (cytosol)
   Genes: bin31_SPAdes_re-assembly_contigs.fa_assembly.RAST.CDS.2274

7. L-glutamate-5-semialdehyde:NADP+ 5-oxidoreductase (phosphorylating), EC 1.2.1.41
   NADPH + H+ + L-Glutamyl 5-phosphate => NADP + Phosphate + L-Glutamate5-semialdehyde  (cytosol)
   Genes: bin31_SPAdes_re-assembly_contigs.fa_assembly.RAST.CDS.2275 and bin31_SPAdes_re-assembly_contigs.fa_assembly.RAST.CDS.2275_mRNA

8. L-Glutamate 5-semialdehyde:NAD+ oxidoreductase, EC 1.2.1.88, 1.5.1.12
   H2O + NAD + L-Glutamate5-semialdehyde => NADH + L-Glutamate + 2 H+  (cytosol)
   Genes: (bin31_SPAdes_re-assembly_contigs.fa_assembly.RAST.CDS.1787 and bin31_SPAdes_re-assembly_contigs.fa_assembly.RAST.CDS.1787_mRNA) or bin31_SPAdes_re-assembly_contigs.fa_assembly.RAST.CDS.1787

9. Acetyl-CoA:L-glutamate N-acetyltransferase, EC 2.3.1.1
   Acetyl-CoA + L-Glutamate => CoA + H+ + N-Acetyl-L-glutamate  (cytosol)
   Genes: bin31_SPAdes_re-assembly_contigs.fa_assembly.RAST.CDS.281 and bin31_SPAdes_re-assembly_contigs.fa_assembly.RAST.CDS.281_mRNA

10. L-glutamate 5-semialdehyde dehydratase (spontaneous)
   L-Glutamate5-semialdehyde => H2O + H+ + 1-Pyrroline-5-carboxylate  (cytosol)

11. Proline dehydrogenase, EC 1.5.99.8
   FAD + L-Proline <=> FADH2 + 1-Pyrroline-5-carboxylate  (cytosol)
   Genes: bin31_SPAdes_re-assembly_contigs.fa_assembly.RAST.CDS.1881_mRNA and bin31_SPAdes_re-assembly_contigs.fa_assembly.RAST.CDS.1881

12. L-Proline:NAD+ 5-oxidoreductase, EC 1.5.1.2
   NADH + 2 H+ + 1-Pyrroline-5-carboxylate => NAD + L-Proline  (cytosol)

13. rxn05129
   Phosphocreatine => Phosphate + Creatinine  (cytosol)

14. L-ornithine carboxy-lyase (putrescine-forming), EC 4.1.1.17
   Ornithine + H+ => CO2 + Putrescine  (cytosol)

15. Carbamoyl-phosphate:L-ornithine carbamoyltransferase, EC 2.1.3.3
   Ornithine + Carbamoylphosphate => Phosphate + H+ + Citrulline  (cytosol)

Subsystem: Arginine and proline metabolism